One subsystem of GCA_900200035.1 (dienerlab/2026_strain_course), a genome-scale metabolic model of an organism or community that the file does not name: 100 reactions and 16 genes.

1. Butanoate:CoA ligase (AMP-forming), EC 6.2.1.2, 6.2.1.3
   ATP + CoA + Butyrate -> PPi + H+ + AMP + Butyryl-CoA  (cytosol)
   Genes: FZTC01000020_1_99 or FZTC01000034_1_26

2. Palmitate:CoA ligase (AMP-forming), EC 6.2.1.2, 6.2.1.3
   ATP + CoA + Palmitate -> PPi + H+ + AMP + Palmitoyl-CoA  (cytosol)
   Genes: FZTC01000020_1_99 or FZTC01000034_1_26

3. FACOAL140(ISO), EC 6.2.1.2, 6.2.1.3
   ATP + CoA + fa1 -> PPi + AMP + fa1coa  (cytosol)
   Genes: FZTC01000020_1_99 or FZTC01000034_1_26

4. FACOAL150(anteiso), EC 6.2.1.2, 6.2.1.3
   ATP + CoA + fa4 -> PPi + AMP + fa4coa  (cytosol)
   Genes: FZTC01000020_1_99 or FZTC01000034_1_26

5. FACOAL150(ISO), EC 6.2.1.2, 6.2.1.3
   ATP + CoA + fa3 -> PPi + AMP + fa3coa  (cytosol)
   Genes: FZTC01000020_1_99 or FZTC01000034_1_26

6. FACOAL160(ISO), EC 6.2.1.2, 6.2.1.3
   ATP + CoA + fa6 -> PPi + AMP + fa6coa  (cytosol)
   Genes: FZTC01000020_1_99 or FZTC01000034_1_26

7. FACOAL170(anteiso), EC 6.2.1.2, 6.2.1.3
   ATP + CoA + fa12 -> PPi + AMP + fa12coa  (cytosol)
   Genes: FZTC01000020_1_99 or FZTC01000034_1_26

8. FACOAL170(ISO), EC 6.2.1.2, 6.2.1.3
   ATP + CoA + fa11 -> PPi + AMP + fa11coa  (cytosol)
   Genes: FZTC01000020_1_99 or FZTC01000034_1_26

9. (3R)-3-Hydroxybutanoyl-[acyl-carrier-protein] hydro-lyase, EC 4.2.1.59
   (R)-3-Hydroxybutanoyl-[acyl-carrier protein] -> H2O + But-2-enoyl-[acyl-carrier protein]  (cytosol)
   Genes: FZTC01000014_1_346 or FZTC01000015_1_914

10. 3-hydroxyacyl-[acyl-carrier-protein] dehydratase (n-C4:0), EC 4.2.1.59
   (R)-3-Hydroxyacyl-[acyl-carrier protein] <-> H2O + But-2-enoyl-[acyl-carrier protein]  (cytosol)
   Genes: FZTC01000014_1_346 or FZTC01000015_1_914

11. (3R)-3-Hydroxybutanoyl-[acyl-carrier-protein] hydro-lyase, EC 4.2.1.59
   D-3-Hydroxyhexanoyl-[acp] <-> H2O + (2E)-Hexenoyl-[acp]  (cytosol)
   Genes: FZTC01000014_1_346 or FZTC01000015_1_914 or FZTC01000020_1_99 or FZTC01000034_1_26

12. (3R)-3-Hydroxypalmitoyl-[acyl-carrier-protein] hydro-lyase, EC 4.2.1.59
   R-3-hydroxypalmitoyl-acyl-carrierprotein- <-> H2O + (2E)-Hexadecenoyl-[acp]  (cytosol)
   Genes: FZTC01000014_1_346 or FZTC01000015_1_914 or FZTC01000020_1_99 or FZTC01000034_1_26

13. (3R)-3-Hydroxybutanoyl-[acyl-carrier-protein] hydro-lyase, EC 4.2.1.59
   (R)-3-Hydroxyoctanoyl-[acyl-carrier protein] -> H2O + (2E)-Octenoyl-[acp]  (cytosol)
   Genes: FZTC01000014_1_346 or FZTC01000015_1_914 or FZTC01000020_1_99 or FZTC01000034_1_26

14. (3R)-3-Hydroxypalmitoyl-[acyl-carrier-protein] hydro-lyase, EC 4.2.1.59
   HMA <-> H2O + (2E)-Tetradecenoyl-[acp]  (cytosol)
   Genes: FZTC01000014_1_346 or FZTC01000015_1_914 or FZTC01000020_1_99 or FZTC01000034_1_26

15. (3R)-3-Hydroxypalmitoyl-[acyl-carrier-protein]:NADP+ oxidoreductase, EC 1.1.1.100
   NADP + R-3-hydroxypalmitoyl-acyl-carrierprotein- <-> H+ + NADPH + 3-oxohexadecanoyl-acp  (cytosol)
   Genes: FZTC01000017_1_190 or FZTC01000020_1_99 or FZTC01000034_1_26 or FZTC01000034_1_28

16. (3R)-3-Hydroxyhexanoyl-[acyl-carrier-protein]:NADP+ oxidoreductase, EC 1.1.1.100
   NADP + D-3-Hydroxyhexanoyl-[acp] <-> H+ + NADPH + 3-Oxohexanoyl-[acp]  (cytosol)
   Genes: FZTC01000017_1_190 or FZTC01000020_1_99 or FZTC01000034_1_26 or FZTC01000034_1_28

17. (3R)-3-Hydroxybutanoyl-[acyl-carrier protein]:NADP+ oxidoreductase, EC 1.1.1.100
   NADP + (R)-3-Hydroxybutanoyl-[acyl-carrier protein] <-> H+ + NADPH + Acetoacetyl-ACP  (cytosol)
   Genes: FZTC01000017_1_190 or FZTC01000020_1_99 or FZTC01000034_1_26 or FZTC01000034_1_28

18. (3R)-3-Hydroxydodecanoyl-[acyl-carrier-protein]:NADP+ oxidoreductase, EC 1.1.1.100
   NADP + D-3-Hydroxydodecanoyl-[acp] <-> H+ + NADPH + 3-oxododecanoyl-acp  (cytosol)
   Genes: FZTC01000017_1_190 or FZTC01000020_1_99 or FZTC01000034_1_26 or FZTC01000034_1_28

19. (3R)-3-Hydroxyoctanoyl-[acyl-carrier-protein]:NADP+ oxidoreductase, EC 1.1.1.100
   NADP + (R)-3-Hydroxyoctanoyl-[acyl-carrier protein] <-> H+ + NADPH + 3-oxooctanoyl-acp  (cytosol)
   Genes: FZTC01000017_1_190 or FZTC01000020_1_99 or FZTC01000034_1_26 or FZTC01000034_1_28

20. (3R)-3-Hydroxytetradecanoyl-[acyl-carrier-protein]:NADP+ oxidoreductase, EC 1.1.1.100
   NADP + HMA <-> H+ + NADPH + 3-oxotetradecanoyl-acp  (cytosol)
   Genes: FZTC01000017_1_190 or FZTC01000020_1_99 or FZTC01000034_1_26 or FZTC01000034_1_28

21. Octanoyl-[acyl-carrier protein]:malonyl-[acyl-carrier-protein] C-acyltransferase (decarboxylating), EC 2.3.1.179, 2.3.1.41
   H+ + Octanoyl-ACP + Malonyl-acyl-carrierprotein- -> CO2 + 3-oxodecanoyl-acp + ACP  (cytosol)
   Genes: FZTC01000012_1_165 or FZTC01000015_1_62 or FZTC01000015_1_66 or FZTC01000017_1_188 or FZTC01000017_1_192 or FZTC01000020_1_99 or FZTC01000022_1_248 or FZTC01000034_1_26

22. (3R)-3-Hydroxydecanoyl-[acyl-carrier-protein]:NADP+ oxidoreductase, EC 1.1.1.100
   H+ + NADPH + 3-oxodecanoyl-acp -> NADP + (R)-3-Hydroxydecanoyl-[acyl-carrier protein]  (cytosol)
   Genes: FZTC01000017_1_190 or FZTC01000020_1_99 or FZTC01000034_1_26 or FZTC01000034_1_28

23. (3R)-3-Hydroxybutanoyl-[acyl-carrier-protein] hydro-lyase, EC 4.2.1.59
   (R)-3-Hydroxydecanoyl-[acyl-carrier protein] <-> H2O + (2E)-Decenoyl-[acp]  (cytosol)
   Genes: FZTC01000014_1_346 or FZTC01000015_1_914 or FZTC01000020_1_99 or FZTC01000034_1_26

24. Tetradecanoyl-[acyl-carrier protein]:malonyl-[acyl-carrier-protein] C-acyltransferase (decarboxylating), EC 2.3.1.179, 2.3.1.41
   H+ + Myristoyl-ACP + Malonyl-acyl-carrierprotein- -> CO2 + 3-oxohexadecanoyl-acp + ACP  (cytosol)
   Genes: FZTC01000012_1_165 or FZTC01000015_1_62 or FZTC01000015_1_66 or FZTC01000017_1_188 or FZTC01000017_1_192 or FZTC01000020_1_99 or FZTC01000022_1_248 or FZTC01000034_1_26

25. dodecanoyl-[acyl-carrier-protein]:malonyl-[acyl-carrier-protein] C-acyltransferase (decarboxylating), EC 2.3.1.179, 2.3.1.41
   H+ + Dodecanoyl-ACP + Malonyl-acyl-carrierprotein- -> CO2 + 3-oxotetradecanoyl-acp + ACP  (cytosol)
   Genes: FZTC01000012_1_165 or FZTC01000015_1_62 or FZTC01000015_1_66 or FZTC01000017_1_188 or FZTC01000017_1_192 or FZTC01000020_1_99 or FZTC01000022_1_248 or FZTC01000034_1_26

26. butyryl-[acyl-carrier protein]:malonyl-[acyl-carrier-protein] C-acyltransferase (decarboxylating), EC 2.3.1.179, 2.3.1.41
   H+ + Butyryl-ACP + Malonyl-acyl-carrierprotein- -> CO2 + 3-Oxohexanoyl-[acp] + ACP  (cytosol)
   Genes: FZTC01000012_1_165 or FZTC01000015_1_62 or FZTC01000015_1_66 or FZTC01000017_1_188 or FZTC01000017_1_192 or FZTC01000020_1_99 or FZTC01000022_1_248 or FZTC01000034_1_26

27. Acyl-[acyl-carrier-protein]:malonyl-[acyl-carrier-protein] C-acyltransferase (decarboxylating), EC 2.3.1.179, 2.3.1.41
   H+ + Malonyl-acyl-carrierprotein- + Acetyl-ACP -> CO2 + Acetoacetyl-ACP + ACP  (cytosol)
   Genes: FZTC01000012_1_165 or FZTC01000015_1_62 or FZTC01000015_1_66 or FZTC01000017_1_188 or FZTC01000017_1_192 or FZTC01000020_1_99 or FZTC01000022_1_248 or FZTC01000034_1_26

28. Decanoyl-[acyl-carrier protein]:malonyl-[acyl-carrier-protein] C-acyltransferase (decarboxylating), EC 2.3.1.179, 2.3.1.41
   H+ + Decanoyl-ACP + Malonyl-acyl-carrierprotein- -> CO2 + 3-oxododecanoyl-acp + ACP  (cytosol)
   Genes: FZTC01000012_1_165 or FZTC01000015_1_62 or FZTC01000015_1_66 or FZTC01000017_1_188 or FZTC01000017_1_192 or FZTC01000020_1_99 or FZTC01000022_1_248 or FZTC01000034_1_26

29. hexanoyl-[acyl-carrier protein]:malonyl-[acyl-carrier-protein] C-acyltransferase (decarboxylating), EC 2.3.1.179, 2.3.1.41
   H+ + Hexanoyl-ACP + Malonyl-acyl-carrierprotein- -> CO2 + 3-oxooctanoyl-acp + ACP  (cytosol)
   Genes: FZTC01000012_1_165 or FZTC01000015_1_62 or FZTC01000015_1_66 or FZTC01000017_1_188 or FZTC01000017_1_192 or FZTC01000020_1_99 or FZTC01000022_1_248 or FZTC01000034_1_26

30. 4-methyl-3-oxo-hexanoyl-ACP:NADP+ oxidoreductase, EC 1.1.1.100
   H+ + NADPH + 4-methyl-3-oxo-hexanoyl-ACP <-> NADP + 4-methyl-3-hydroxy-hexanoyl-ACP  (cytosol)
   Genes: FZTC01000017_1_190 or FZTC01000034_1_28

31. 6-methyl-3-oxo-octanoyl-ACP:NADP+ oxidoreductase, EC 1.1.1.100
   H+ + NADPH + 6-methyl-3-oxo-octanoyl-ACP <-> NADP + 6-methyl-3-hydroxy-octanoyl-ACP  (cytosol)
   Genes: FZTC01000017_1_190 or FZTC01000034_1_28

32. 8-methyl-3-oxo-decanoyl-ACP:NADP+ oxidoreductase, EC 1.1.1.100
   H+ + NADPH + 8-methyl-3-oxo-decanoyl-ACP <-> NADP + 8-methyl-3-hydroxy-decanoyl-ACP  (cytosol)
   Genes: FZTC01000017_1_190 or FZTC01000034_1_28

33. 10-methyl-3-oxo-dodecanoyl-ACP:NADP+ oxidoreductase, EC 1.1.1.100
   H+ + NADPH + 10-methyl-3-oxo-dodecanoyl-ACP <-> NADP + 10-methyl-3-hydroxy-dodecanoyl-ACP  (cytosol)
   Genes: FZTC01000017_1_190 or FZTC01000034_1_28

34. 12-methyl-3-oxo-tetra-decanoyl-ACP:NADP+ oxidoreductase, EC 1.1.1.100
   H+ + NADPH + 12-methyl-3-oxo-tetra-decanoyl-ACP <-> NADP + 12-methyl-3-hydroxy-tetra-decanoyl-ACP  (cytosol)
   Genes: FZTC01000017_1_190 or FZTC01000034_1_28

35. 14-methyl-3-oxo-hexa-decanoyl-ACP:NADP+ oxidoreductase, EC 1.1.1.100
   H+ + NADPH + 14-methyl-3-oxo-hexa-decanoyl-ACP <-> NADP + 14-methyl-3-hydroxy-hexa-decanoyl-ACP  (cytosol)
   Genes: FZTC01000017_1_190 or FZTC01000034_1_28

36. 5-methyl-3-oxo-hexanoyl-ACP:NADP+ oxidoreductase, EC 1.1.1.100
   H+ + NADPH + 5-methyl-3-oxo-hexanoyl-ACP <-> NADP + 5-methyl-3-hydroxy-hexanoyl-ACP  (cytosol)
   Genes: FZTC01000017_1_190 or FZTC01000034_1_28

37. 7-methyl-3-oxo-octanoyl-ACP:NADP+ oxidoreductase, EC 1.1.1.100
   H+ + NADPH + 7-methyl-3-oxo-octanoyl-ACP <-> NADP + 7-methyl-3-hydroxy-octanoyl-ACP  (cytosol)
   Genes: FZTC01000017_1_190 or FZTC01000034_1_28

38. 9-methyl-3-oxo-decanoyl-ACP:NADP+ oxidoreductase, EC 1.1.1.100
   H+ + NADPH + 9-methyl-3-oxo-decanoyl-ACP <-> NADP + 9-methyl-3-hydroxy-decanoyl-ACP  (cytosol)
   Genes: FZTC01000017_1_190 or FZTC01000034_1_28

39. 11-methyl-3-oxo-dodecanoyl-ACP:NADP+ oxidoreductase, EC 1.1.1.100
   H+ + NADPH + 11-methyl-3-oxo-dodecanoyl-ACP <-> NADP + 11-methyl-3-hydroxy-dodecanoyl-ACP  (cytosol)
   Genes: FZTC01000017_1_190 or FZTC01000034_1_28

40. 13-methyl-3-oxo-tetra-decanoyl-ACP:NADP+ oxidoreductase, EC 1.1.1.100
   H+ + NADPH + 13-methyl-3-oxo-tetra-decanoyl-ACP <-> NADP + 13-methyl-3-hydroxy-tetra-decanoyl-ACP  (cytosol)
   Genes: FZTC01000017_1_190 or FZTC01000034_1_28

41. 15-methyl-3-oxo-hexa-decanoyl-ACP:NADP+ oxidoreductase, EC 1.1.1.100
   H+ + NADPH + 15-methyl-3-oxo-hexa-decanoyl-ACP <-> NADP + 15-methyl-3-hydroxy-hexa-decanoyl-ACP  (cytosol)
   Genes: FZTC01000017_1_190 or FZTC01000034_1_28

42. 4-methyl-3-oxo-pentanoyl-ACP:NADP+ oxidoreductase, EC 1.1.1.100
   H+ + NADPH + 4-methyl-3-oxo-pentanoyl-ACP <-> NADP + 4-methyl-3-hydroxy-pentanoyl-ACP  (cytosol)
   Genes: FZTC01000017_1_190 or FZTC01000034_1_28

43. 6-methyl-3-oxo-heptanoyl-ACP:NADP+ oxidoreductase, EC 1.1.1.100
   H+ + NADPH + 6-methyl-3-oxo-heptanoyl-ACP <-> NADP + 6-methyl-3-hydroxy-heptanoyl-ACP  (cytosol)
   Genes: FZTC01000017_1_190 or FZTC01000034_1_28

44. 8-methyl-3-oxo-nonanoyl-ACP:NADP+ oxidoreductase, EC 1.1.1.100
   H+ + NADPH + 8-methyl-3-oxo-nonanoyl-ACP <-> NADP + 8-methyl-3-hydroxy-nonanoyl-ACP  (cytosol)
   Genes: FZTC01000017_1_190 or FZTC01000034_1_28

45. 10-methyl-3-oxo-undecanoyl-ACP:NADP+ oxidoreductase, EC 1.1.1.100
   H+ + NADPH + 10-methyl-3-oxo-undecanoyl-ACP <-> NADP + 10-methyl-3-hydroxy-undecanoyl-ACP  (cytosol)
   Genes: FZTC01000017_1_190 or FZTC01000034_1_28

46. 12-methyl-3-oxo-tridecanoyl-ACP:NADP+ oxidoreductase, EC 1.1.1.100
   H+ + NADPH + 12-methyl-3-oxo-tridecanoyl-ACP <-> NADP + 12-methyl-3-hydroxy-tridecanoyl-ACP  (cytosol)
   Genes: FZTC01000017_1_190 or FZTC01000034_1_28

47. 14-methyl-3-oxo-pentadecanoyl-ACP:NADP+ oxidoreductase, EC 1.1.1.100
   H+ + NADPH + 14-methyl-3-oxo-pentadecanoyl-ACP <-> NADP + 14-methyl-3-hydroxy-pentadecanoyl-ACP  (cytosol)
   Genes: FZTC01000017_1_190 or FZTC01000034_1_28

48. 3-Hydroxyoctodecanoyl-ACP:NADP+ oxidoreductase, EC 1.1.1.100
   H+ + NADPH + 3-Oxooctodecanoyl-ACP <-> NADP + 3-Hydroxyoctodecanoyl-ACP  (cytosol)
   Genes: FZTC01000017_1_190 or FZTC01000034_1_28

49. Dodecanoyl-[acyl-carrier-protein] hydrolase, EC 3.1.2.14
   H2O + Dodecanoyl-ACP -> H+ + ACP + ddca  (cytosol)
   Genes: FZTC01000015_1_302 or FZTC01000015_1_310 or FZTC01000027_1_12 or FZTC01000052_1_105

50. acyl-coenzyme A ligase, EC 6.2.1.2, 6.2.1.3
   ATP + CoA + ddca -> PPi + H+ + AMP + Lauroyl-CoA  (cytosol)
   Genes: FZTC01000020_1_99 or FZTC01000034_1_26

51. (3R)-3-Hydroxypalmitoyl-[acyl-carrier protein] hydro-lyase, EC 4.2.1.59
   R-3-hydroxypalmitoyl-acyl-carrierprotein- <-> H2O + 2-Hexadecenoyl-[acyl-carrier protein]  (cytosol)
   Genes: FZTC01000014_1_346 or FZTC01000015_1_914

52. 3-oxoacyl-[acyl-carrier-protein] synthase (n-C12:1), EC 2.3.1.179, 2.3.1.41
   H+ + Malonyl-acyl-carrierprotein- + cis-dec-3-enoyl-[acyl-carrier protein] -> CO2 + ACP + 3-oxo-cis-dodec-5-enoyl-[acyl-carrier protein]  (cytosol)
   Genes: FZTC01000012_1_165 or FZTC01000015_1_62 or FZTC01000015_1_66 or FZTC01000017_1_192 or FZTC01000022_1_248

53. 3-oxoacyl-[acyl-carrier-protein] reductase (n-C12:1), EC 1.1.1.100
   H+ + NADPH + 3-oxo-cis-dodec-5-enoyl-[acyl-carrier protein] <-> NADP + (R)-3-hydroxy-cis-dodec-5-enoyl-[acyl-carrier protein]  (cytosol)
   Genes: FZTC01000017_1_190 or FZTC01000034_1_28

54. 3-hydroxyacyl-[acyl-carrier-protein] dehydratase (n-C12:1), EC 4.2.1.59
   (R)-3-hydroxy-cis-dodec-5-enoyl-[acyl-carrier protein] -> H2O + trans-3-cis-5-dodecenoyl-[acyl-carrier protein]  (cytosol)
   Genes: FZTC01000014_1_346 or FZTC01000015_1_914

55. 3-oxoacyl-[acyl-carrier-protein] synthase (n-C14:1), EC 2.3.1.179, 2.3.1.41
   H+ + Malonyl-acyl-carrierprotein- + cis-dodec-5-enoyl-[acyl-carrier protein] -> CO2 + ACP + 3-oxo-cis-myristol-7-eoyl-[acyl-carrier protein]  (cytosol)
   Genes: FZTC01000012_1_165 or FZTC01000015_1_62 or FZTC01000015_1_66 or FZTC01000017_1_192 or FZTC01000022_1_248

56. 3-oxoacyl-[acyl-carrier-protein] reductase (n-C14:1), EC 1.1.1.100
   H+ + NADPH + 3-oxo-cis-myristol-7-eoyl-[acyl-carrier protein] <-> NADP + (R)-3-hydroxy-cis-myristol-7-eoyl-[acyl-carrier protein]  (cytosol)
   Genes: FZTC01000017_1_190 or FZTC01000034_1_28

57. 3-hydroxyacyl-[acyl-carrier-protein] dehydratase (n-C14:1), EC 4.2.1.59
   (R)-3-hydroxy-cis-myristol-7-eoyl-[acyl-carrier protein] -> H2O + trans-3-cis-7-myristoleoyl-[acyl-carrier protein]  (cytosol)
   Genes: FZTC01000014_1_346 or FZTC01000015_1_914

58. 3-oxoacyl-[acyl-carrier-protein] synthase (n-C16:1), EC 2.3.1.179, 2.3.1.41
   H+ + Malonyl-acyl-carrierprotein- + Tetradecenoyl-ACP -> CO2 + ACP + 3-oxo-cis-palm-9-eoyl-[acyl-carrier protein]  (cytosol)
   Genes: FZTC01000012_1_165 or FZTC01000015_1_62 or FZTC01000015_1_66 or FZTC01000017_1_192 or FZTC01000022_1_248

59. 3-oxoacyl-[acyl-carrier-protein] reductase (n-C16:1), EC 1.1.1.100
   H+ + NADPH + 3-oxo-cis-palm-9-eoyl-[acyl-carrier protein] <-> NADP + (R)-3-hydroxy-cis-palm-9-eoyl-[acyl-carrier protein]  (cytosol)
   Genes: FZTC01000017_1_190 or FZTC01000034_1_28

60. 3-hydroxyacyl-[acyl-carrier-protein] dehydratase (n-C16:1), EC 4.2.1.59
   (R)-3-hydroxy-cis-palm-9-eoyl-[acyl-carrier protein] -> H2O + trans-3-cis-9-palmitoleoyl-[acyl-carrier protein]  (cytosol)
   Genes: FZTC01000014_1_346 or FZTC01000015_1_914

61. 3-oxoacyl-[acyl-carrier-protein] synthase (n-C18:0), EC 2.3.1.179, 2.3.1.41
   H+ + Malonyl-acyl-carrierprotein- + Palmitoyl-ACP -> CO2 + ACP + 3-Oxooctadecanoyl-[acyl-carrier protein]  (cytosol)
   Genes: FZTC01000012_1_165 or FZTC01000015_1_62 or FZTC01000015_1_66 or FZTC01000017_1_192 or FZTC01000022_1_248

62. 3-oxoacyl-[acyl-carrier-protein] reductase (n-C18:0), EC 1.1.1.100
   H+ + NADPH + 3-Oxooctadecanoyl-[acyl-carrier protein] <-> NADP + R-3-Hydroxyoctadecanoyl-acyl-carrierprotein-  (cytosol)
   Genes: FZTC01000017_1_190 or FZTC01000034_1_28

63. 3-hydroxyacyl-[acyl-carrier-protein] dehydratase (n-C18:0), EC 4.2.1.59
   R-3-Hydroxyoctadecanoyl-acyl-carrierprotein- -> H2O + trans-octadec-2-enoyl-[acyl-carrier protein]  (cytosol)
   Genes: FZTC01000014_1_346 or FZTC01000015_1_914

64. 3-oxoacyl-[acyl-carrier-protein] synthase (n-C18:1), EC 2.3.1.179, 2.3.1.41
   H+ + Malonyl-acyl-carrierprotein- + Hexadecenoyl-ACP -> CO2 + ACP + 3-oxo-cis-vacc-11-enoyl-[acyl-carrier protein]  (cytosol)
   Genes: FZTC01000012_1_165 or FZTC01000015_1_62 or FZTC01000015_1_66 or FZTC01000017_1_192 or FZTC01000022_1_248

65. 3-oxoacyl-[acyl-carrier-protein] reductase (n-C18:1), EC 1.1.1.100
   H+ + NADPH + 3-oxo-cis-vacc-11-enoyl-[acyl-carrier protein] <-> NADP + (R)-3-hydroxy-cis-vacc-11-enoyl-[acyl-carrier protein]  (cytosol)
   Genes: FZTC01000017_1_190 or FZTC01000034_1_28

66. 3-hydroxyacyl-[acyl-carrier-protein] dehydratase (n-C18:1), EC 4.2.1.59
   (R)-3-hydroxy-cis-vacc-11-enoyl-[acyl-carrier protein] -> H2O + trans-3-cis-11-vacceoyl-[acyl-carrier protein]  (cytosol)
   Genes: FZTC01000014_1_346 or FZTC01000015_1_914

67. fatty-acyl-ACP hydrolase, EC 3.1.2.14
   H2O + Decanoyl-ACP -> H+ + ACP + Decanoate  (cytosol)
   Genes: FZTC01000015_1_310

68. fatty-acid--CoA ligase (decanoate), peroxisomal, EC 6.2.1.2, 6.2.1.3
   ATP + CoA + Decanoate -> PPi + H+ + AMP + Decanoyl-CoA  (cytosol)
   Genes: FZTC01000020_1_99 or FZTC01000034_1_26

69. fatty-acyl-ACP hydrolase, EC 3.1.2.14
   H2O + Myristoyl-ACP -> H+ + ACP + Myristic acid  (cytosol)
   Genes: FZTC01000015_1_310

70. acyl-coenzyme A ligase, EC 6.2.1.2, 6.2.1.3
   ATP + CoA + Myristic acid -> PPi + H+ + AMP + Myristoyl-CoA  (cytosol)
   Genes: FZTC01000020_1_99 or FZTC01000034_1_26

71. fatty-acyl-ACP hydrolase, EC 3.1.2.14
   H2O + Octanoyl-ACP -> H+ + ACP + octanoate  (cytosol)
   Genes: FZTC01000015_1_310

72. octanoyl-CoA ligase, EC 6.2.1.2, 6.2.1.3
   ATP + CoA + octanoate -> PPi + H+ + AMP + Octanoyl-CoA  (cytosol)
   Genes: FZTC01000020_1_99 or FZTC01000034_1_26

73. fatty-acid-CoA ligase (decanoate transport via vectoral Co-A coupling), EC 6.2.1.2, 6.2.1.3
   ATP [cytosol] + CoA [cytosol] + H+ [extracellular space] + Decanoate [extracellular space] -> PPi [cytosol] + 2 H+ [cytosol] + AMP [cytosol] + Decanoyl-CoA [cytosol]
   Genes: FZTC01000020_1_99 or FZTC01000034_1_26

74. fatty-acid-CoA ligase (dodecanoate transport via vectoral Co-A coupling), EC 6.2.1.2, 6.2.1.3
   ATP [cytosol] + CoA [cytosol] + H+ [extracellular space] + ddca [extracellular space] -> PPi [cytosol] + 2 H+ [cytosol] + AMP [cytosol] + Lauroyl-CoA [cytosol]
   Genes: FZTC01000020_1_99 or FZTC01000034_1_26

75. fatty-acid-CoA ligase (tetradecanoate transport via vectoral Co-A coupling), EC 6.2.1.2, 6.2.1.3
   ATP [cytosol] + CoA [cytosol] + H+ [extracellular space] + Myristic acid [extracellular space] -> PPi [cytosol] + 2 H+ [cytosol] + AMP [cytosol] + Myristoyl-CoA [cytosol]
   Genes: FZTC01000020_1_99 or FZTC01000034_1_26

76. fatty-acid-CoA ligase (tetradecenoate transport via vectoral Co-A coupling), EC 6.2.1.2, 6.2.1.3
   ATP [cytosol] + CoA [cytosol] + H+ [extracellular space] + tetradecenoate [extracellular space] -> PPi [cytosol] + H+ [cytosol] + AMP [cytosol] + Tetradecenoyl-CoA [cytosol]
   Genes: FZTC01000020_1_99 or FZTC01000034_1_26

77. fatty-acid-CoA ligase (hexadecanoate transport via vectoral Co-A coupling), EC 6.2.1.2, 6.2.1.3
   ATP [cytosol] + CoA [cytosol] + H+ [extracellular space] + Palmitate [extracellular space] -> PPi [cytosol] + 2 H+ [cytosol] + AMP [cytosol] + Palmitoyl-CoA [cytosol]
   Genes: FZTC01000020_1_99 or FZTC01000034_1_26

78. fatty-acid-CoA ligase (hexadecenoate transport via vectoral Co-A coupling), EC 6.2.1.2, 6.2.1.3
   ATP [cytosol] + CoA [cytosol] + H+ [extracellular space] + hexadecenoate [extracellular space] -> PPi [cytosol] + H+ [cytosol] + AMP [cytosol] + Hexadecenoyl-CoA [cytosol]
   Genes: FZTC01000020_1_99 or FZTC01000034_1_26

79. fatty-acid-CoA ligase (octadecanoate transport via vectoral Co-A coupling), EC 6.2.1.2, 6.2.1.3
   ATP [cytosol] + CoA [cytosol] + H+ [extracellular space] + ocdca [extracellular space] -> PPi [cytosol] + 2 H+ [cytosol] + AMP [cytosol] + strcoa [cytosol]
   Genes: FZTC01000020_1_99 or FZTC01000034_1_26

80. fatty-acid-CoA ligase (octadecenoate transport via vectoral Co-A coupling), EC 6.2.1.2, 6.2.1.3
   ATP [cytosol] + CoA [cytosol] + H+ [extracellular space] + octadecenoate [extracellular space] -> PPi [cytosol] + H+ [cytosol] + AMP [cytosol] + Octadecenoyl-CoA [cytosol]
   Genes: FZTC01000020_1_99 or FZTC01000034_1_26

81. fatty-acid-CoA ligase (hexanoate transport via vectoral Co-A coupling), EC 6.2.1.2, 6.2.1.3
   ATP [cytosol] + CoA [cytosol] + H+ [extracellular space] + Hexanoate [extracellular space] -> PPi [cytosol] + 2 H+ [cytosol] + AMP [cytosol] + Hexanoyl-CoA [cytosol]
   Genes: FZTC01000020_1_99 or FZTC01000034_1_26

82. fatty-acid-CoA ligase (octanoate transport via vectoral Co-A coupling), EC 6.2.1.2, 6.2.1.3
   ATP [cytosol] + CoA [cytosol] + H+ [extracellular space] + octanoate [extracellular space] -> PPi [cytosol] + 2 H+ [cytosol] + AMP [cytosol] + Octanoyl-CoA [cytosol]
   Genes: FZTC01000020_1_99 or FZTC01000034_1_26

83. fatty-acid--CoA ligase (octadecynoate), EC 6.2.1.2, 6.2.1.3
   ATP + CoA + octadecynoate -> PPi + AMP + Octadecynoyl-CoA  (cytosol)
   Genes: FZTC01000020_1_99 or FZTC01000034_1_26

84. fatty-acyl-ACP hydrolase, EC 3.1.2.14
   H2O + Octadecanoyl-ACP -> H+ + ACP + ocdca  (cytosol)
   Genes: FZTC01000015_1_310

85. acyl-coenzyme A ligase, EC 6.2.1.2, 6.2.1.3
   ATP + CoA + ocdca -> PPi + H+ + AMP + strcoa  (cytosol)
   Genes: FZTC01000020_1_99 or FZTC01000034_1_26

86. fatty-acid--CoA ligase (Iso-C16:1), EC 6.2.1.2, 6.2.1.3
   ATP + CoA + Fatty acid (Iso-C16:1) <-> PPi + H+ + AMP + Iso-C16:1 CoA  (cytosol)
   Genes: FZTC01000020_1_99 or FZTC01000034_1_26

87. fatty-acid--CoA ligase (anteiso-C17:1), EC 6.2.1.2, 6.2.1.3
   ATP + CoA + Fatty acid (Anteiso-C17:1) <-> PPi + H+ + AMP + Anteiso-C17:1 CoA  (cytosol)
   Genes: FZTC01000020_1_99 or FZTC01000034_1_26

88. fatty-acid--CoA ligase (Iso-C17:1), EC 6.2.1.2, 6.2.1.3
   ATP + CoA + Fatty acid (Iso-C17:1) <-> PPi + H+ + AMP + Iso-C17:1 CoA  (cytosol)
   Genes: FZTC01000020_1_99 or FZTC01000034_1_26

89. fatty-acid--CoA ligase (Iso-C14:0), EC 6.2.1.2, 6.2.1.3
   ATP + CoA + fa1 -> PPi + AMP + Iso-C14:0 CoA  (cytosol)
   Genes: FZTC01000020_1_99 or FZTC01000034_1_26

90. fatty-acid--CoA ligase (anteiso-C15:0), EC 6.2.1.2, 6.2.1.3
   ATP + CoA + fa4 -> PPi + AMP + Anteiso-C15:0 CoA  (cytosol)
   Genes: FZTC01000020_1_99 or FZTC01000034_1_26

91. fatty-acid--CoA ligase (Iso-C15:0), EC 6.2.1.2, 6.2.1.3
   ATP + CoA + fa3 -> PPi + AMP + Iso-C15:0 CoA  (cytosol)
   Genes: FZTC01000020_1_99 or FZTC01000034_1_26

92. fatty-acid--CoA ligase (Iso-C16:0), EC 6.2.1.2, 6.2.1.3
   ATP + CoA + fa6 -> PPi + AMP + Iso-C16:0 CoA  (cytosol)
   Genes: FZTC01000020_1_99 or FZTC01000034_1_26

93. fatty-acid--CoA ligase (Iso-C17:0), EC 6.2.1.2, 6.2.1.3
   ATP + CoA + fa11 -> PPi + AMP + Iso-C17:0 CoA  (cytosol)
   Genes: FZTC01000020_1_99 or FZTC01000034_1_26

94. rxn11700, EC 3.1.2.14
   H2O + Stearoyl-[acyl-carrier protein] -> H+ + ACP + ocdca  (cytosol)
   Genes: FZTC01000015_1_310

95. acyl coa transferase (c18:1(c9)), EC 6.2.1.2, 6.2.1.3
   ATP + CoA + Oleate -> PPi + H+ + AMP + cis-octadec-9-enoyl-coa  (cytosol)
   Genes: FZTC01000020_1_99 or FZTC01000034_1_26

96. b-ketoacyl synthetase (Iso-C14:0), EC 2.3.1.179, 2.3.1.41
   12 H+ + 8 NADPH + 4 Malonyl-acyl-carrierprotein- + Iso-C6:0 ACP -> 4 H2O + 4 CO2 + 8 NADP + 4 ACP + Iso-C14:0 ACP  (cytosol)
   Genes: FZTC01000012_1_165 or FZTC01000015_1_62 or FZTC01000015_1_66 or FZTC01000017_1_192 or FZTC01000022_1_248

97. b-ketoacyl synthetase (Iso-C15:0), EC 2.3.1.179, 2.3.1.41
   12 H+ + 8 NADPH + 4 Malonyl-acyl-carrierprotein- + Iso-C7:0 ACP -> 4 H2O + 4 CO2 + 8 NADP + 4 ACP + iso-C15:0 ACP  (cytosol)
   Genes: FZTC01000012_1_165 or FZTC01000015_1_62 or FZTC01000015_1_66 or FZTC01000017_1_192 or FZTC01000022_1_248

98. b-ketoacyl synthetase (C15:0), EC 2.3.1.179, 2.3.1.41
   15 H+ + 10 NADPH + 5 Malonyl-acyl-carrierprotein- + Fatty Acid (n-C5:0 ACP) -> 5 H2O + 5 CO2 + 10 NADP + 5 ACP + pentadecanoyl-ACP (n-C15:0ACP)  (cytosol)
   Genes: FZTC01000012_1_165 or FZTC01000015_1_62 or FZTC01000015_1_66 or FZTC01000017_1_192 or FZTC01000022_1_248

99. b-ketoacyl synthetase (Iso-C16:0), EC 2.3.1.179, 2.3.1.41
   15 H+ + 10 NADPH + 5 Malonyl-acyl-carrierprotein- + Iso-C6:0 ACP -> 5 H2O + 5 CO2 + 10 NADP + 5 ACP + Iso-C16:0 ACP  (cytosol)
   Genes: FZTC01000012_1_165 or FZTC01000015_1_62 or FZTC01000015_1_66 or FZTC01000017_1_192 or FZTC01000022_1_248

100. b-ketoacyl synthetase (C17:0), EC 2.3.1.179, 2.3.1.41
   18 H+ + 12 NADPH + 6 Malonyl-acyl-carrierprotein- + Fatty Acid (n-C5:0 ACP) -> 6 H2O + 6 CO2 + 12 NADP + 6 ACP + heptadecanoyl-ACP (n-C17:0ACP)  (cytosol)
   Genes: FZTC01000012_1_165 or FZTC01000015_1_62 or FZTC01000015_1_66 or FZTC01000017_1_192 or FZTC01000022_1_248

Genes: FZTC01000020_1_99, FZTC01000034_1_26, FZTC01000014_1_346, FZTC01000015_1_914, FZTC01000017_1_190, FZTC01000034_1_28, FZTC01000012_1_165, FZTC01000015_1_62, FZTC01000015_1_66, FZTC01000017_1_188, FZTC01000017_1_192, FZTC01000022_1_248, FZTC01000015_1_302, FZTC01000015_1_310, FZTC01000027_1_12, FZTC01000052_1_105

Subsystem: stearate biosynthesis IV